Fatty acid oxidation in Clostridium sp DL VIII
Subsystem of AGORA2 Clostridium sp DL VIII, a genome-scale metabolic model of Clostridium sp DL VIII, version 2.01. It holds 3 reactions and 8 genes.

- Acetyl-CoA + Butanoyl-CoA <-> 3-Oxohexanoyl-CoA + Coenzyme A in the cytosol. acetyl-CoA C-acyltransferase (butanoyl-CoA) (r) (EC 2.3.1.16), encoded by CDLVIII_RS03925 or CDLVIII_RS15840.
- acyl carrier protein + Acetyl-CoA <-> Acetyl-ACP + Coenzyme A in the cytosol. Acetyl Coenzyme A Acp Transacylase (EC 2.3.1.38), encoded by (CDLVIII_RS23370 or CDLVIII_RS08220 or CDLVIII_RS21850) and (CDLVIII_RS23045 or CDLVIII_RS08240).
- acyl carrier protein + Malonyl-CoA <-> Coenzyme A + Malonyl-[acyl-carrier protein] in the cytosol. Malonyl Coenzyme A-Acp Transacylase (EC 2.3.1.85), encoded by CDLVIII_RS08230.